GCA_030284685.1 (dienerlab/2026_strain_course): 2,4,6-trichlorophenol degradation
Organism: an organism or community that the file does not name
3 reactions and 1 gene.

1. 3-oxoadipate:NAD+ oxidoreductase (rxn02141_c0), EC 1.3.1.32
   H+ + NADH + Maleylacetate => NAD + 3-Oxoadipate  (cytosol)
   Genes: JASUZV010000005_1_59

2. 3-oxoadipate:NADP+ oxidoreductase (rxn02142_c0), EC 1.3.1.32
   H+ + NADPH + Maleylacetate => NADP + 3-Oxoadipate  (cytosol)
   Genes: JASUZV010000005_1_59

3. maleylacetate reductase (rxn16086_c0), EC 1.3.1.32
   H+ + NADH + 5-Methylmaleylacetate => NAD + 2-Methyl-3-oxoadipate  (cytosol)
   Genes: JASUZV010000005_1_59